L-isoleucine biosynthesis I (from threonine) in an organism or community that the file does not name
Subsystem of ecoli_k12_genome (kshitijtandon/fisabio-gapseq-workshop), a genome-scale metabolic model of an organism or community that the file does not name. It holds 23 reactions and 14 genes.

1. L-serine ammonia-lyase, EC 4.3.1.19, 4.2.1.16
   L-Serine -> Pyruvate + NH3  (cytosol)
   Genes: NP_417587.1 or NP_418220.1 or YP_026204.1

2. pyruvate:pyruvate acetaldehydetransferase (decarboxylating), EC 2.2.1.6, 4.1.3.18
   H+ + 2 Pyruvate -> CO2 + ALCTT  (cytosol)
   Genes: NP_414620.1 and (NP_415040.1 or NP_415392.1 or NP_418127.1 or YP_025294.2)

3. 2-Acetolactate pyruvate-lyase (carboxylating), EC 2.2.1.6, 4.1.3.18
   ALCTT + TPP <-> Pyruvate + 2-Hydroxyethyl-ThPP  (cytosol)
   Genes: NP_414620.1 and (NP_415040.1 or NP_415392.1 or NP_418127.1 or YP_025294.2)

4. pyruvate:thiamin diphosphate acetaldehydetransferase (decarboxylating), EC 1.2.4.1
   H+ + Pyruvate + TPP -> CO2 + 2-Hydroxyethyl-ThPP  (cytosol)
   Genes: NP_414620.1 and (NP_415040.1 or NP_415392.1 or NP_418127.1 or YP_025294.2)

5. (S)-2-Aceto-2-hydroxybutanoate pyruvate-lyase (carboxylating), EC 2.2.1.6, 4.1.3.18
   2-Hydroxyethyl-ThPP + 2-Oxobutyrate <-> TPP + 2-Aceto-2-hydroxybutanoate  (cytosol)
   Genes: NP_414620.1 and (NP_415040.1 or NP_415392.1 or NP_418127.1 or YP_025294.2)

6. (S)-2-Acetolactate pyruvate-lyase (carboxylating), EC 2.2.1.6, 4.1.3.18
   TPP + (2S)-2-hydroxy-2-methyl-3-oxobutanoate <-> Pyruvate + 2-Hydroxyethyl-ThPP  (cytosol)
   Genes: NP_414620.1 and (NP_415040.1 or NP_415392.1 or NP_418127.1 or YP_025294.2)

7. pyruvate:2-oxobutanoate acetaldehydetransferase (decarboxylating), EC 2.2.1.6, 4.1.3.18
   H+ + Pyruvate + 2-Oxobutyrate -> CO2 + 2-Aceto-2-hydroxybutanoate  (cytosol)
   Genes: NP_414620.1 and (NP_415040.1 or NP_415392.1 or NP_418127.1 or YP_025294.2)

8. (S)-2-Aceto-2-hydroxybutanoate:NADP+ oxidoreductase (isomerizing), EC 1.1.1.86, 1.1.1.89
   2-Aceto-2-hydroxybutanoate <-> (R)-3-Hydroxy-3-methyl-2-oxopentanoate  (cytosol)
   Genes: NP_418222.1

9. (R)-2,3-Dihydroxy-3-methylpentanoate:NADP+ oxidoreductase (isomerizing), EC 1.1.1.86, 1.1.1.89
   NADP + 2,3-Dihydroxy-3-methylvalerate <-> H+ + NADPH + (R)-3-Hydroxy-3-methyl-2-oxopentanoate  (cytosol)
   Genes: NP_418222.1

10. ketol-acid reductoisomerase (2-Acetolactate), EC 1.1.1.86, 1.1.1.89
   H+ + NADPH + 2-Aceto-2-hydroxybutanoate <-> NADP + 2,3-Dihydroxy-3-methylvalerate  (cytosol)
   Genes: NP_418222.1

11. (R)-2,3-Dihydroxy-3-methylpentanoate hydro-lyase, EC 4.2.1.9
   2,3-Dihydroxy-3-methylvalerate -> H2O + 3MOP  (cytosol)
   Genes: NP_414803.1 or NP_416365.1 or NP_418717.1 or YP_026248.1

12. L-Isoleucine:2-oxoglutarate aminotransferase, EC 2.6.1.42
   2-Oxoglutarate + L-Isoleucine <-> L-Glutamate + 3MOP  (cytosol)
   Genes: YP_026247.1

13. L-Leucine:2-oxoglutarate aminotransferase, EC 2.6.1.42
   2-Oxoglutarate + L-Leucine <-> L-Glutamate + 4MOP  (cytosol)
   Genes: YP_026247.1

14. L-Valine:2-oxoglutarate aminotransferase, EC 2.6.1.42
   2-Oxoglutarate + L-Valine <-> L-Glutamate + 3-Methyl-2-oxobutanoate  (cytosol)
   Genes: YP_026247.1

15. dihydroxy-acid dehydratase (2,3-dihydroxy-3-methylpentanoate), EC 4.2.1.9
   2,3-Dihydroxy-3-methylvalerate -> H2O + (R)-2-Oxo-3-methylpentanoate  (cytosol)
   Genes: NP_414803.1 or NP_416365.1 or NP_418717.1 or YP_026248.1

16. pyruvate:pyruvate acetaldehydetransferase (decarboxylating), EC 2.2.1.6, 4.1.3.18
   H+ + 2 Pyruvate -> CO2 + (2S)-2-hydroxy-2-methyl-3-oxobutanoate  (cytosol)
   Genes: NP_414620.1 and (NP_415040.1 or NP_415392.1 or NP_418127.1 or YP_025294.2)

17. (R)-2,3-Dihydroxy-3-methylbutanoate:NADP+ oxidoreductase (isomerizing), EC 1.1.1.86, 1.1.1.89
   NADP + (2R)-2,3-dihydroxy-3-methylbutanoate <-> H+ + NADPH + (2S)-2-hydroxy-2-methyl-3-oxobutanoate  (cytosol)
   Genes: NP_418222.1

18. (S)-2-Acetolactate methylmutase, EC 1.1.1.86, 1.1.1.89
   (2S)-2-hydroxy-2-methyl-3-oxobutanoate <-> 2-Oxo-3-hydroxyisovalerate  (cytosol)
   Genes: NP_418222.1

19. (R)-2,3-Dihydroxy-3-methylbutanoate:NADP+ oxidoreductase (isomerizing), EC 1.1.1.86, 1.1.1.89
   NADP + 2,3-Dihydroxy-isovalerate <-> H+ + NADPH + 2-Oxo-3-hydroxyisovalerate  (cytosol)
   Genes: NP_418222.1

20. 2,3-Dihydroxy-3-methylbutanoate:NADP+ oxidoreductase (isomerizing), EC 1.1.1.86, 1.1.1.89
   H+ + ALCTT + NADPH -> NADP + 2,3-Dihydroxy-isovalerate  (cytosol)
   Genes: NP_418222.1

21. 2,3-Dihydroxy-3-methylbutanoate hydro-lyase, EC 4.2.1.9
   2,3-Dihydroxy-isovalerate -> H2O + 3-Methyl-2-oxobutanoate  (cytosol)
   Genes: NP_414803.1 or NP_416365.1 or NP_418717.1 or YP_026248.1

22. L-threonine ammonia-lyase (2-oxobutanoate-forming), EC 4.3.1.19, 4.2.1.16
   L-Threonine -> NH3 + 2-Oxobutyrate  (cytosol)
   Genes: NP_418220.1

23. (R)-2,3-Dihydroxy-3-methylbutanoate hydro-lyase, EC 4.2.1.9
   (2R)-2,3-dihydroxy-3-methylbutanoate -> H2O + 3-Methyl-2-oxobutanoate  (cytosol)
   Genes: NP_414803.1 or NP_416365.1 or NP_418717.1 or YP_026248.1

Genes: NP_414620.1, NP_415040.1, NP_415392.1, NP_418127.1, YP_025294.2, NP_417587.1, NP_418220.1, YP_026204.1, YP_026247.1, NP_414803.1, NP_416365.1, NP_418717.1, YP_026248.1, NP_418222.1